A KEGG organism pathway
Organism: Ammodytes marinus (lesser sand-eel)
The steps and any description are KEGG's general ones. This genome's genes are matched to them by orthology.
Only part of this genome's gene assignments is listed here. (part 5 of 5)

Further reactions
* D-Glucose 6-phosphate <=> 1D-myo-Inositol 3-phosphate (R07324, EC 5.5.1.4). Catalysed by myo-inositol-1-phosphate synthase: LOC307249169 (307249169), LOC307262046 (307262046).
* D-Ornithine <=> 5-Amino-2-oxopentanoic acid. D-Ornithine + H2O + Oxygen <=> 5-Amino-2-oxopentanoic acid + Ammonia + Hydrogen peroxide (R02457, EC 1.4.3.3). Catalysed by D-amino-acid oxidase: LOC307262043.
* Lactosylceramide <=> GA2. UDP-N-acetyl-D-galactosamine + Lactosylceramide <=> UDP + GA2 (R05938, EC 2.4.1.92). Catalysed by (N-Acetylneuraminyl)-galactosylglucosylceramide N-acetylgalactosaminyltransferase: b4galnt1b.
* GA2 <=> Asialo-GM1. UDP-D-galactose + GA2 <=> UDP + Asialo-GM1 (R05956, EC 2.4.1.62). Catalysed by ganglioside galactosyltransferase: b3galt4.
* GM1b <=> GD1c. CMP-N-acetylneuraminate + GM1b <=> CMP + GD1c (R05958). Catalysed by alpha-N-acetyl-neuraminate alpha-2,8-sialyltransferase (sialyltransferase 8E): st8sia5.
* Lactosylceramide <=> Lactosylceramide sulfate. 3'-Phosphoadenylyl sulfate + Lactosylceramide <=> Adenosine 3',5'-bisphosphate + Lactosylceramide sulfate (R12960, EC 2.8.2.11). Catalysed by galactosylceramide sulfotransferase: gal3st1a.
* Lactosylceramide sulfate <=> Gangliotriaosylceramide-II3 sulfate. UDP-N-acetyl-D-galactosamine + Lactosylceramide sulfate <=> UDP + Gangliotriaosylceramide-II3 sulfate (R12962, EC 2.4.1.92). Catalysed by (N-Acetylneuraminyl)-galactosylglucosylceramide N-acetylgalactosaminyltransferase: b4galnt1b.
* Lactosylceramide <=> Lactosylceramide sulfate. Lactosylceramide sulfate + H2O <=> Lactosylceramide + Sulfate (R12961, EC 3.1.6.8). Catalysed by arylsulfatase A: arsa.
* Glutathione <=> Cys-Gly. Glutathione + H2O <=> Cys-Gly + L-Glutamate (R00494, EC 3.4.19.13). Catalysed by gamma-glutamyltranspeptidase / glutathione hydrolase / leukotriene-C4 hydrolase: ggt1a (307258221).
* Cys-Gly <=> Glycine + L-Cysteine. Cys-Gly + H2O <=> L-Cysteine + Glycine (R00899, EC 3.4.11.1, 3.4.11.2). Catalysed by leucyl aminopeptidase: LOC307259766 (307259766); aminopeptidase N: LOC307271484 (307271484).
* Glutathione <=> (5-L-Glutamyl)-L-amino acid. Glutathione + L-Amino acid <=> Cys-Gly + (5-L-Glutamyl)-L-amino acid (R01262, EC 2.3.2.2). Catalysed by gamma-glutamyltranspeptidase / glutathione hydrolase / leukotriene-C4 hydrolase: ggt1a.
* (5-L-Glutamyl)-L-amino acid <=> 5-Oxoproline. (5-L-Glutamyl)-L-amino acid <=> 5-Oxoproline + L-Amino acid (R03749, EC 4.3.2.9). Catalysed by gamma-glutamylcyclotransferase: ggctb, ggcta.
* Glutathione <=> R-S-Glutathione. RX + Glutathione <=> Halide + R-S-Glutathione (R03522, EC 2.5.1.18). Catalysed by glutathione S-transferase kappa 1: LOC307259760 (307259760).
* R-S-Glutathione <=> R-S-Cysteinylglycine. R-S-Glutathione + H2O <=> R-S-Cysteinylglycine + L-Glutamate (R03916, EC 2.3.2.2). Catalysed by gamma-glutamyltranspeptidase / glutathione hydrolase / leukotriene-C4 hydrolase: ggt1a.
* R-S-Cysteinylglycine <=> S-Substituted L-cysteine. R-S-Cysteinylglycine + H2O <=> S-Substituted L-cysteine + Glycine (R04951, EC 3.4.11.1, 3.4.11.2). Catalysed by leucyl aminopeptidase: LOC307259766; aminopeptidase N: LOC307271484.
* Glutathione disulfide <=> Glutathione. 2 Glutathione + NADP+ <=> Glutathione disulfide + NADPH + H+ (R00115, EC 1.8.1.7). Catalysed by glutathione reductase (NADPH): gsr (307256328).
* Glutathione <=> 5-Oxoproline + Cys-Gly. Glutathione <=> Cys-Gly + 5-Oxoproline (R11861, EC 4.3.2.7). Catalysed by glutathione-specific gamma-glutamylcyclotransferase: LOC307261328 (307261328), chac1 (307265811), chac2 (307267082).
* Glutathione disulfide <=> Glutathione. Hydrogen peroxide + 2 Glutathione <=> Glutathione disulfide + 2 H2O (R00274, EC 1.11.1.9). Catalysed by glutathione peroxidase: gpx1b (307249094), gpx1a (307249993), gpx8 (307257876), gpx2 (307262160), gpx9 (307266682), gpx7 (307269280).
* Glutathione disulfide <=> Glutathione. Insulin + 2 Glutathione <=> Reduced insulin + Glutathione disulfide (R02824, EC 1.8.4.2). Catalysed by protein-disulfide reductase (glutathione): txndc12 (307255249).
* Glutathione disulfide <=> Glutathione. Protein dithiol + Glutathione disulfide <=> Protein disulfide + 2 Glutathione (R03915, EC 1.8.4.2). Catalysed by protein-disulfide reductase (glutathione): txndc12.
* Glutathione disulfide <=> Glutathione. 2 Glutathione + ROOH <=> Glutathione disulfide + H2O + ROH (R12578, EC 1.11.1.27). Catalysed by peroxiredoxin 6: prdx6, LOC307255221.
* Lc4Cer <=> 3'-isoLM1. CMP-N-acetylneuraminate + Lc4Cer <=> CMP + 3'-isoLM1 (R06153, EC 2.4.3.6). Catalysed by N-acetyllactosaminide alpha-2,3-sialyltransferase (sialyltransferase 6): st3gal3a (307254286), st3gal3b (307255369).
* Paragloboside <=> nLc5Cer. UDP-N-acetyl-D-glucosamine + Paragloboside <=> UDP + nLc5Cer (R05975, EC 2.4.1.149). Catalysed by N-acetyllactosaminide beta-1,3-N-acetylglucosaminyltransferase: b3gnt2b (307257190).
* nLc5Cer <=> nLc6Cer. UDP-D-galactose + nLc5Cer <=> UDP + nLc6Cer (R06033, EC 2.4.1.-). Catalysed by beta-1,4-galactosyltransferase 3: b4galt3, LOC307259492.
* IV2Fuc-nLc4Cer <=> III3,IV2Fuc-nLc4Cer. GDP-L-fucose + IV2Fuc-nLc4Cer <=> GDP + III3,IV2Fuc-nLc4Cer (R06095, EC 2.4.1.152). Catalysed by 4-galactosyl-N-acetylglucosaminide 3-alpha-L-fucosyltransferase: fut9a (307261281).
* Paragloboside <=> III3Fuc-nLc4Cer. GDP-L-fucose + Paragloboside <=> GDP + III3Fuc-nLc4Cer (R06025, EC 2.4.1.152). Catalysed by 4-galactosyl-N-acetylglucosaminide 3-alpha-L-fucosyltransferase: fut9a.
* Dolichyl diphosphate <=> Dolichyl phosphate. Dolichyl diphosphate + H2O <=> Dolichyl phosphate + Orthophosphate (R01004, EC 3.6.1.43). Catalysed by dolichyldiphosphatase: dolpp1 (307265190).
* P1,P3-Bis(5'-adenosyl) triphosphate <=> ADP. P1,P3-Bis(5'-adenosyl) triphosphate + H2O <=> ADP + AMP (R00187, EC 3.6.1.29). Catalysed by bis(5'-adenosyl)-triphosphatase: fhit (307248986).
* L-Asparagine <=> L-Aspartate. L-Asparagine + H2O <=> L-Aspartate + Ammonia (R00485, EC 3.5.1.1). Catalysed by L-asparaginase / beta-aspartyl-peptidase: asrgl1 (307257390).
* Ethanol <=> Acetaldehyde. Ethanol + NADP+ <=> Acetaldehyde + NADPH + H+ (R00746, EC 1.1.1.2). Catalysed by alcohol dehydrogenase (NADP+): akr1a1b, akr1a1a.
* ADP-ribose <=> D-Ribose 5-phosphate. ADP-ribose + H2O <=> AMP + D-Ribose 5-phosphate (R01054, EC 3.6.1.13). Catalysed by ADP-ribose diphosphatase / 8-oxo-dGDP phosphatase / ADP-D-ribose pyrophosphorylase: nudt5 (307268515).
* Acyl-[acyl-carrier protein] <=> trans-2,3-Dehydroacyl-[acyl-carrier protein]. Acyl-[acyl-carrier protein] + NADP+ <=> trans-2,3-Dehydroacyl-[acyl-carrier protein] + NADPH + H+ (R01404, EC 1.3.1.-). Catalysed by fatty acid synthase, animal type: fasn; mitochondrial enoyl-[acyl-carrier protein] reductase / trans-2-enoyl-CoA reductase: mecr.
* D-Xylose <=> Xylitol. Xylitol + NADP+ <=> D-Xylose + NADPH + H+ (R01431, EC 1.1.1.21). Catalysed by aldehyde reductase: LOC307268683.
* Deoxycytidine <=> dCMP. dCMP + H2O <=> Deoxycytidine + Orthophosphate (R01664, EC 3.1.3.5, 3.1.3.89). Catalysed by 5'-nucleotidase: nt5c2b, nt5c2a, LOC307261980, nt5c1aa, nt5c2l1, LOC307265902, nt5m; 5'-deoxynucleotidase: hddc2.
* D-Sorbitol <=> alpha-D-Glucose. D-Sorbitol + NADP+ <=> alpha-D-Glucose + NADPH + H+ (R01787, EC 1.1.1.21). Catalysed by aldehyde reductase: LOC307268683.
* D-Glucosamine <=> D-Glucosamine 6-phosphate. ATP + D-Glucosamine <=> ADP + D-Glucosamine 6-phosphate (R01961, EC 2.7.1.1). Catalysed by hexokinase: LOC307250133, LOC307250141, LOC307251367, LOC307261129, hk2.
* Imidazole-4-acetaldehyde <=> Imidazole-4-acetate. Imidazole-4-acetaldehyde + NAD+ + H2O <=> Imidazole-4-acetate + NADH + H+ (R04065, EC 1.2.1.3). Catalysed by aldehyde dehydrogenase family 9 member A1: LOC307254771, aldh9a1b.
* Prostaglandin H2 <=> Prostaglandin G2. Prostaglandin H2 + Acceptor + H2O <=> Prostaglandin G2 + Reduced acceptor (R00073, EC 1.14.99.1). Catalysed by prostaglandin-endoperoxide synthase 1: ptgs1 (307261076), LOC307264845 (307264845); prostaglandin-endoperoxide synthase 2: ptgs2b (307254236).
* Prostaglandin G2 <=> Arachidonate. Arachidonate + 2 Oxygen <=> Prostaglandin G2 (R01590, EC 1.14.99.1). Catalysed by prostaglandin-endoperoxide synthase 1: ptgs1, LOC307264845; prostaglandin-endoperoxide synthase 2: ptgs2b.
* Arachidonate <=> Phosphatidylcholine. Phosphatidylcholine + H2O <=> 1-Acyl-sn-glycero-3-phosphocholine + Arachidonate (R01317, EC 3.1.1.4). Catalysed by secretory phospholipase A2: LOC307251362, pla2g12a, pla2g10; cytosolic phospholipase A2: LOC307254083; calcium-independent phospholipase A2: pla2g6.
* Nicotinamide-beta-riboside <=> Nicotinamide D-ribonucleotide. Nicotinamide D-ribonucleotide + H2O <=> Nicotinamide-beta-riboside + Orthophosphate (R02323, EC 3.1.3.5). Catalysed by 5'-nucleotidase: nt5c2b, nt5c2a, LOC307261980, nt5c1aa, nt5c2l1, LOC307265902, nt5m.
* Nicotinamide D-ribonucleotide <=> NAD+. ATP + Nicotinamide D-ribonucleotide <=> Diphosphate + NAD+ (R00137, EC 2.7.7.1, 2.7.7.18). Catalysed by nicotinamide mononucleotide adenylyltransferase: nmnat2.
* Deoxyuridine <=> dUMP. dUMP + H2O <=> Deoxyuridine + Orthophosphate (R02102, EC 3.1.3.5, 3.1.3.89). Catalysed by 5'-nucleotidase: nt5c2b, nt5c2a, LOC307261980, nt5c1aa, nt5c2l1, LOC307265902, nt5m; 5'-deoxynucleotidase: hddc2.
* Deoxyuridine <=> Uracil. Deoxyuridine + Orthophosphate <=> Uracil + 2-Deoxy-D-ribose 1-phosphate (R02484, EC 2.4.2.3). Catalysed by uridine phosphorylase: upp2, upp1.
* (R)-Lactaldehyde <=> Methylglyoxal. (R)-Lactaldehyde + NAD+ <=> Methylglyoxal + NADH + H+ (R02527, EC 1.1.1.79). Catalysed by glyoxylate/hydroxypyruvate reductase: grhprb, grhpra.
* N-Trimethyl-2-aminoethylphosphonate <=> CMP-N-trimethyl-2-aminoethylphosphonate. CTP + N-Trimethyl-2-aminoethylphosphonate <=> Diphosphate + CMP-N-trimethyl-2-aminoethylphosphonate (R02590, EC 2.7.7.15). Catalysed by choline-phosphate cytidylyltransferase: pcyt1aa, LOC307261228, pcyt1ba.
* beta-D-Fructose 2,6-bisphosphate <=> beta-D-Fructose 6-phosphate. beta-D-Fructose 2,6-bisphosphate + H2O <=> beta-D-Fructose 6-phosphate + Orthophosphate (R02731, EC 3.1.3.46). Catalysed by 6-phosphofructo-2-kinase / fructose-2,6-biphosphatase 3: pfkfb3 (307268373).
* Leukotriene A4 <=> 5(S)-HPETE. 5(S)-HPETE <=> Leukotriene A4 + H2O (R03058, EC 1.13.11.34). Catalysed by arachidonate 5-lipoxygenase: alox5a (307257368).
* 5(S)-HPETE <=> Arachidonate. Arachidonate + Oxygen <=> 5(S)-HPETE (R01595, EC 1.13.11.34). Catalysed by arachidonate 5-lipoxygenase: alox5a.
* 4-Trimethylammoniobutanal <=> 4-Trimethylammoniobutanoate. 4-Trimethylammoniobutanal + NAD+ + H2O <=> 4-Trimethylammoniobutanoate + NADH + H+ (R03283, EC 1.2.1.3, 1.2.1.47). Catalysed by aldehyde dehydrogenase family 9 member A1: LOC307254771, aldh9a1b.
* Protein lysine <=> Procollagen 5-hydroxy-L-lysine. Protein lysine + 2-Oxoglutarate + Oxygen <=> Procollagen 5-hydroxy-L-lysine + Succinate + CO2 (R03376, EC 1.14.11.4). Catalysed by procollagen-lysine,2-oxoglutarate 5-dioxygenase 2: plod2 (307267654); lysyl hydroxylase/galactosyltransferase/glucosyltransferase: plod3 (307269333).
* Procollagen 5-hydroxy-L-lysine <=> 5-(D-Galactosyloxy)-L-lysine-procollagen. UDP-alpha-D-galactose + Procollagen 5-hydroxy-L-lysine <=> UDP + 5-(D-Galactosyloxy)-L-lysine-procollagen (R03380, EC 2.4.1.50). Catalysed by collagen beta-1,O-galactosyltransferase: colgalt1b (307251968), colgalt2b (307254603), colgalt1a (307262777); lysyl hydroxylase/galactosyltransferase/glucosyltransferase: plod3.
* 1-(1-Alkenyl)-sn-glycero-3-phosphoethanolamine <=> sn-Glycero-3-phosphoethanolamine. 1-(1-Alkenyl)-sn-glycero-3-phosphoethanolamine + H2O <=> Aldehyde + sn-Glycero-3-phosphoethanolamine (R03415, EC 3.3.2.2). Catalysed by alkenylglycerophosphocholine hydrolase: tmem86a (307251313).
* 1D-myo-Inositol 3,4,5,6-tetrakisphosphate <=> 1D-myo-Inositol 1,3,4,5,6-pentakisphosphate. ATP + 1D-myo-Inositol 3,4,5,6-tetrakisphosphate <=> ADP + 1D-myo-Inositol 1,3,4,5,6-pentakisphosphate (R03479, EC 2.7.1.134). Catalysed by inositol-1,3,4-trisphosphate 5/6-kinase / inositol-tetrakisphosphate 1-kinase: itpk1b, LOC307271326.
* Carbamate <=> Carbamoyl phosphate. ATP + Carbamate <=> ADP + Carbamoyl phosphate (R01395, EC 6.3.5.5). Catalysed by carbamoyl-phosphate synthase / aspartate carbamoyltransferase / dihydroorotase: cad.
* L-Selenocysteine <=> L-Alanine + Hydrogen selenide. L-Selenocysteine + Reduced acceptor <=> Hydrogen selenide + L-Alanine + Acceptor (R03599, EC 4.4.1.16). Catalysed by selenocysteine lyase: scly (307254789).
* Hydrogen selenide <=> Selenophosphoric acid. ATP + Hydrogen selenide + H2O <=> AMP + Selenophosphoric acid + Orthophosphate (R03595, EC 2.7.9.3). Catalysed by selenide, water dikinase: sephs1 (307251071), sephs3 (307252590).
* Selenophosphoric acid <=> L-Selenocysteinyl-tRNA(Sec). O-Phosphoseryl-tRNA(Sec) + Selenophosphoric acid + H2O <=> L-Selenocysteinyl-tRNA(Sec) + 2 Orthophosphate (R08224, EC 2.9.1.2). Catalysed by O-phospho-L-seryl-tRNASec:L-selenocysteinyl-tRNA synthase: sepsecs (307268937).
* Linoleate <=> Phosphatidylcholine. Phosphatidylcholine + H2O <=> 1-Acyl-sn-glycero-3-phosphocholine + Linoleate (R07064, EC 3.1.1.4). Catalysed by secretory phospholipase A2: LOC307251362, pla2g12a, pla2g10; cytosolic phospholipase A2: LOC307254083; calcium-independent phospholipase A2: pla2g6.
* Glutaminyl-tRNA <=> L-Glutamine. ATP + L-Glutamine + tRNA(Gln) <=> AMP + Diphosphate + Glutaminyl-tRNA (R03652, EC 6.1.1.18). Catalysed by glutaminyl-tRNA synthetase: qars1 (307253153).
* L-Dopachrome <=> 5,6-Dihydroxyindole-2-carboxylate (R03673, EC 5.3.3.12). Catalysed by dopachrome tautomerase: dct (307258112).
* 5,6-Dihydroxyindole-2-carboxylate <=> 5,6-Indolequinone-2-carboxylic acid. 2 5,6-Dihydroxyindole-2-carboxylate + Oxygen <=> 2 5,6-Indolequinone-2-carboxylic acid + 2 H2O (R08965, EC 1.14.18.-). Catalysed by tyrosinase-related protein 1: tyrp1b (307252079), LOC307268870 (307268870).
* Aminoacetone <=> Methylglyoxal. Aminoacetone + H2O + Oxygen <=> Methylglyoxal + Ammonia + Hydrogen peroxide (R02529, EC 1.4.3.21). Catalysed by primary-amine oxidase: aoc2.
* Tryparedoxin <=> Tryparedoxin disulfide. 2'-Deoxyribonucleoside diphosphate + Tryparedoxin disulfide + H2O <=> Ribonucleoside diphosphate + Tryparedoxin (R08363, EC 1.17.4.1). Catalysed by ribonucleoside-diphosphate reductase subunit M2: rrm2b, rrm2, LOC307266082.
* Protein lysine <=> Protein N6-methyl-L-lysine. Protein lysine + S-Adenosyl-L-methionine <=> Protein N6-methyl-L-lysine + S-Adenosyl-L-homocysteine (R03875, EC 2.1.1.354, 2.1.1.367). Catalysed by [histone H3]-lysine4 N-trimethyltransferase MLL1: kmt2a (307248764); [histone H3]-lysine4 N-trimethyltransferase MLL5: kmt2e (307268391); [histone H3]-lysine9 N-methyltransferase: prdm16 (307253111).
* Protein N6-methyl-L-lysine <=> Protein N6,N6-dimethyl-L-lysine. S-Adenosyl-L-methionine + Protein N6-methyl-L-lysine <=> S-Adenosyl-L-homocysteine + Protein N6,N6-dimethyl-L-lysine (R04866, EC 2.1.1.354). Catalysed by [histone H3]-lysine4 N-trimethyltransferase MLL1: kmt2a; [histone H3]-lysine4 N-trimethyltransferase MLL5: kmt2e.
* Protein N6,N6-dimethyl-L-lysine <=> Protein N6,N6,N6-trimethyl-L-lysine. S-Adenosyl-L-methionine + Protein N6,N6-dimethyl-L-lysine <=> S-Adenosyl-L-homocysteine + Protein N6,N6,N6-trimethyl-L-lysine (R04867, EC 2.1.1.354). Catalysed by [histone H3]-lysine4 N-trimethyltransferase MLL1: kmt2a; [histone H3]-lysine4 N-trimethyltransferase MLL5: kmt2e.
* Glutaminyl-tRNA <=> L-Glutamyl-tRNA(Gln). Glutaminyl-tRNA + L-Glutamate + Orthophosphate + ADP <=> L-Glutamyl-tRNA(Gln) + L-Glutamine + ATP + H2O (R03905, EC 6.3.5.7). Catalysed by aspartyl-tRNA(Asn)/glutamyl-tRNA(Gln) amidotransferase subunit B: gatb (307252483).
* Chondroitin <=> Dermatan (R04104, EC 5.1.3.19). Catalysed by chondroitin-glucuronate 5-epimerase: dse (307265641), dselb (307267828).
* 3-Hydroxyisovaleryl-CoA <=> 3-Methylcrotonyl-CoA. 3-Hydroxyisovaleryl-CoA <=> 3-Methylcrotonyl-CoA + H2O (R04137, EC 4.2.1.17). Catalysed by enoyl-CoA hydratase: echs1; enoyl-CoA hydratase / 3-hydroxyacyl-CoA dehydrogenase / 3,2-trans-enoyl-CoA isomerase: ehhadh; enoyl-CoA hydratase / long-chain 3-hydroxyacyl-CoA dehydrogenase: hadhab.
* 2-Acyl-1-alkyl-sn-glycero-3-phosphate <=> 1-Alkyl-2-acylglycerol. 2-Acyl-1-alkyl-sn-glycero-3-phosphate + H2O <=> 1-Alkyl-2-acylglycerol + Orthophosphate (R04162, EC 3.1.3.4). Catalysed by phospholipid phosphatase: plpp3, plpp2b, LOC307255210, LOC307261420, ppap2d, LOC307264531, plpp1a.
* alpha-D-Galactosyl-(1->4)-beta-D-galactosyl-(1->4)-beta-D-glucosyl-(1<->1)-ceramide <=> Lactosylceramide. alpha-D-Galactosyl-(1->4)-beta-D-galactosyl-(1->4)-beta-D-glucosyl-(1<->1)-ceramide + H2O <=> D-Galactose + Lactosylceramide (R03618, EC 3.2.1.22). Catalysed by alpha-galactosidase: gla.
* (2S,3S)-3-Hydroxy-2-methylbutanoyl-CoA <=> 2-Methylacetoacetyl-CoA. (2S,3S)-3-Hydroxy-2-methylbutanoyl-CoA + NAD+ <=> 2-Methylacetoacetyl-CoA + NADH + H+ (R04203, EC 1.1.1.35). Catalysed by enoyl-CoA hydratase / 3-hydroxyacyl-CoA dehydrogenase / 3,2-trans-enoyl-CoA isomerase: ehhadh.
* (2S,3S)-3-Hydroxy-2-methylbutanoyl-CoA <=> 2-Methylbut-2-enoyl-CoA. (2S,3S)-3-Hydroxy-2-methylbutanoyl-CoA <=> 2-Methylbut-2-enoyl-CoA + H2O (R04204, EC 4.2.1.17). Catalysed by enoyl-CoA hydratase: echs1; enoyl-CoA hydratase / 3-hydroxyacyl-CoA dehydrogenase / 3,2-trans-enoyl-CoA isomerase: ehhadh; enoyl-CoA hydratase / long-chain 3-hydroxyacyl-CoA dehydrogenase: hadhab.
* 2-Methylbut-2-enoyl-CoA <=> (S)-2-Methylbutanoyl-CoA. (S)-2-Methylbutanoyl-CoA + Acceptor <=> 2-Methylbut-2-enoyl-CoA + Reduced acceptor (R03172, EC 1.3.8.7). Catalysed by acyl-CoA dehydrogenase: acadm.
* 2-Aminoethylphosphonate <=> CMP-2-aminoethylphosphonate. CTP + 2-Aminoethylphosphonate <=> Diphosphate + CMP-2-aminoethylphosphonate (R04247, EC 2.7.7.14). Catalysed by ethanolamine-phosphate cytidylyltransferase: pcyt2, LOC307262422.
* O-1-Alk-1-enyl-2-acyl-sn-glycero-3-phosphoethanolamine <=> 2-Acyl-1-(1-alkenyl)-sn-glycero-3-phosphate. O-1-Alk-1-enyl-2-acyl-sn-glycero-3-phosphoethanolamine + H2O <=> 2-Acyl-1-(1-alkenyl)-sn-glycero-3-phosphate + Ethanolamine (R07385, EC 3.1.4.4). Catalysed by phospholipase D1/2: pld2, pld1a, LOC307267813; phospholipase D3/4: pld3.
* Phosphatidylinositol-3,4,5-trisphosphate <=> 1-Phosphatidyl-D-myo-inositol 4,5-bisphosphate. Phosphatidylinositol-3,4,5-trisphosphate + H2O <=> 1-Phosphatidyl-D-myo-inositol 4,5-bisphosphate + Orthophosphate (R04513, EC 3.1.3.67). Catalysed by phosphatidylinositol-3,4,5-trisphosphate 3-phosphatase and dual-specificity protein phosphatase PTEN: LOC307257258, ptenb.
* Phosphatidylinositol-3,4,5-trisphosphate <=> 1-Phosphatidyl-D-myo-inositol 4,5-bisphosphate. ATP + 1-Phosphatidyl-D-myo-inositol 4,5-bisphosphate <=> ADP + Phosphatidylinositol-3,4,5-trisphosphate (R04545, EC 2.7.1.153). Catalysed by phosphatidylinositol-4,5-bisphosphate 3-kinase catalytic subunit alpha/beta/delta: pik3cd (307252997), pik3ca (307253962), LOC307255876 (307255876), LOC307269530 (307269530), pik3cb (307271410); phosphatidylinositol-4,5-bisphosphate 3-kinase catalytic subunit gamma: pik3cg (307268420).
* GM3 <=> Lactosylceramide. Lactosylceramide + N-Acetylneuraminate <=> GM3 + H2O (R03491, EC 3.2.1.18). Catalysed by sialidase-2/3/4: LOC307261188.
* 5-Hydroxyindoleacetaldehyde <=> 5-Hydroxyindoleacetate. 5-Hydroxyindoleacetaldehyde + NAD+ + H2O <=> 5-Hydroxyindoleacetate + H+ + NADH (R04903, EC 1.2.1.3). Catalysed by aldehyde dehydrogenase family 9 member A1: LOC307254771, aldh9a1b.
* Se-Methyl-L-selenocysteine <=> Methaneselenol. Se-Methyl-L-selenocysteine + H2O <=> Pyruvate + Ammonia + Methaneselenol (R09366, EC 4.4.1.13). Catalysed by kynurenine---oxoglutarate transaminase / cysteine-S-conjugate beta-lyase / glutamine---phenylpyruvate transaminase: LOC307254100, kyat1.
* L-Selenocystathionine <=> Selenohomocysteine. L-Selenocystathionine + H2O <=> Selenohomocysteine + Ammonia + Pyruvate (R04941, EC 4.4.1.13). Catalysed by kynurenine---oxoglutarate transaminase / cysteine-S-conjugate beta-lyase / glutamine---phenylpyruvate transaminase: LOC307254100, kyat1.
* 1-(1-Alkenyl)-sn-glycero-3-phosphoethanolamine <=> O-1-Alk-1-enyl-2-acyl-sn-glycero-3-phosphoethanolamine. O-1-Alk-1-enyl-2-acyl-sn-glycero-3-phosphoethanolamine + H2O <=> 1-(1-Alkenyl)-sn-glycero-3-phosphoethanolamine + Carboxylate (R07379, EC 3.1.1.4). Catalysed by secretory phospholipase A2: LOC307251362, pla2g12a, pla2g10; cytosolic phospholipase A2: LOC307254083; calcium-independent phospholipase A2: pla2g6.
* 1-(1-Alkenyl)-sn-glycero-3-phosphoethanolamine <=> 1-(1-Alkenyl)-sn-glycerol. 1-(1-Alkenyl)-sn-glycero-3-phosphoethanolamine + H2O <=> 1-(1-Alkenyl)-sn-glycerol + Ethanolamine phosphate (R07380, EC 3.1.4.-). Catalysed by ectonucleotide pyrophosphatase/phosphodiesterase family member 6: enpp6 (307256225).
* 1-(1-Alkenyl)-sn-glycero-3-phosphoethanolamine <=> 1-(1-Alkenyl)-sn-glycero-3-phosphate. 1-(1-Alkenyl)-sn-glycero-3-phosphoethanolamine + H2O <=> 1-(1-Alkenyl)-sn-glycero-3-phosphate + Ethanolamine (R07388, EC 3.1.4.39). Catalysed by ectonucleotide pyrophosphatase/phosphodiesterase family member 2: enpp2 (307259089), LOC307264001 (307264001); lysophospholipase D: gdpd3a (307262513), gdpd1 (307270965).
* 9-cis-Retinal <=> 9-cis-Retinoic acid. 9-cis-Retinal + NAD+ + H2O <=> 9-cis-Retinoic acid + NADH + H+ (R08385, EC 1.2.1.36). Catalysed by retinal dehydrogenase: aldh1a3, aldh1a2.
* Links Long-chain acyl-CoA and CoA. Long-chain acyl-CoA + H2O <=> Long-chain fatty acid + CoA (R09450, EC 3.1.2.2). Catalysed by acyl-coenzyme A thioesterase 7: acot7.
* Phosphatidylinositol-3,4,5-trisphosphate <=> 1-Phosphatidyl-1D-myo-inositol 3,4-bisphosphate. Phosphatidylinositol-3,4,5-trisphosphate + H2O <=> 1-Phosphatidyl-1D-myo-inositol 3,4-bisphosphate + Orthophosphate (R09827, EC 3.1.3.36, 3.1.3.86). Catalysed by phosphatidylinositol-3,4,5-trisphosphate 5-phosphatase 2: inppl1a (307248628), inppl1b (307256129); synaptojanin: synj1.
* Leukotriene C4 <=> Leukotriene D4. Leukotriene C4 + H2O <=> Leukotriene D4 + L-Glutamate (R09875, EC 3.4.19.14). Catalysed by gamma-glutamyltranspeptidase / glutathione hydrolase / leukotriene-C4 hydrolase: ggt1a.
* 1-Phosphatidyl-1D-myo-inositol 3,5-bisphosphate <=> 1-Phosphatidyl-1D-myo-inositol 5-phosphate. 1-Phosphatidyl-1D-myo-inositol 3,5-bisphosphate + H2O <=> 1-Phosphatidyl-1D-myo-inositol 5-phosphate + Orthophosphate (R10928, EC 3.1.3.95). Catalysed by myotubularin-related protein 1/2: mtmr2 (307260470), mtmr1a (307268850); myotubularin-related protein 14: mtmr14 (307249672).
* 1-Phosphatidyl-1D-myo-inositol 5-phosphate <=> 1-Phosphatidyl-D-myo-inositol 4,5-bisphosphate. ATP + 1-Phosphatidyl-1D-myo-inositol 5-phosphate <=> ADP + 1-Phosphatidyl-D-myo-inositol 4,5-bisphosphate (R05803, EC 2.7.1.149). Catalysed by 1-phosphatidylinositol-5-phosphate 4-kinase: LOC307250080 (307250080), LOC307252041 (307252041), pip4k2ca (307253740), pip4k2aa (307267747).
* (S)-2-Aminobutanoate <=> gamma-L-Glutamyl-L-2-aminobutyrate. ATP + L-Glutamate + (S)-2-Aminobutanoate <=> ADP + Orthophosphate + gamma-L-Glutamyl-L-2-aminobutyrate (R10993, EC 6.3.2.2). Catalysed by glutamate---cysteine ligase catalytic subunit: gclc.
* 1-Phosphatidyl-1D-myo-inositol 3,5-bisphosphate <=> 1-Phosphatidyl-1D-myo-inositol 3-phosphate. 1-Phosphatidyl-1D-myo-inositol 3,5-bisphosphate + H2O <=> 1-Phosphatidyl-1D-myo-inositol 3-phosphate + Orthophosphate (R12124, EC 3.1.3.-). Catalysed by phosphatidylinositol 3,5-bisphosphate 5-phosphatase: fig4a (307265799).
* C22966 <=> C22967. C22966 + H2O <=> C22967 + Unsaturated fatty acid (R13395, EC 3.1.1.-). Catalysed by post-GPI attachment to proteins factor 3: pgap3.
* (GalNAc)1 (GlcN)1 (Man)3 (EtN)2 (P)2 (protein)1 (Ino-P)1 <=> (Gal)1 (GalNAc)1 (GlcN)1 (Man)3 (EtN)2 (P)2 (protein)1 (Ino-P)1. UDP-D-galactose + G13350 <=> UDP + G13351 (R13391, EC 2.4.1.62). Catalysed by ganglioside galactosyltransferase: b3galt4.
* Acyl-[acyl-carrier protein] + Malonyl-[acyl-carrier protein] <=> 3-Oxoacyl-[acyl-carrier protein] + CO2 + Acyl-carrier protein (R02768, EC 2.3.1.179). Catalysed by 3-oxoacyl-[acyl-carrier-protein] synthase II: oxsm.

Other genes on the map
* uqcrc2a (307262784): ubiquinol-cytochrome c reductase core subunit 2 [K00415]
* uqcrc2b (307267316): ubiquinol-cytochrome c reductase core subunit 2 [K00415]
* uqcrh (307253814): ubiquinol-cytochrome c reductase subunit 6 [K00416]
* LOC307255973 (307255973): ubiquinol-cytochrome c reductase subunit 6 [K00416]
* uqcr10 (307264916): ubiquinol-cytochrome c reductase subunit 9 [K00419]
* scdb (307257654): stearoyl-CoA desaturase (Delta-9 desaturase) [K00507; EC 1.14.19.1]
* scd (307267135): stearoyl-CoA desaturase (Delta-9 desaturase) [K00507; EC 1.14.19.1]
* LOC307259136 (307259136): H+/K+-exchanging ATPase subunit alpha [K01542; EC 7.2.2.19]
* glceb (307249180): heparosan-N-sulfate-glucuronate 5-epimerase [K01793; EC 5.1.3.17]
* atp5pb (307253303): F-type H+-transporting ATPase subunit b [K02127]
* atp5mea (307265361): F-type H+-transporting ATPase subunit e [K02129]
* atp5mf (307262431): F-type H+-transporting ATPase subunit f [K02130]
* LOC307260579 (307260579): F-type H+-transporting ATPase subunit alpha [K02132]
* atp5f1b (307269965): F-type H+-transporting ATPase subunit beta [K02133; EC 7.1.2.2]
* atp5f1d (307253867): F-type H+-transporting ATPase subunit delta [K02134]
* atp5f1e (307253030): F-type H+-transporting ATPase subunit epsilon [K02135]
* atp5f1c (307268663): F-type H+-transporting ATPase subunit gamma [K02136]
* atp5pd (307252413): F-type H+-transporting ATPase subunit d [K02138]
* LOC307255550 (307255550): F-type H+-transporting ATPase subunit g [K02140]
* atp5l (307260833): F-type H+-transporting ATPase subunit g [K02140]
* atp6v1h (307255292): V-type H+-transporting ATPase subunit H [K02144]
* atp6v1ba (307257369): V-type H+-transporting ATPase subunit B [K02147]
* LOC307259054 (307259054): V-type H+-transporting ATPase subunit C [K02148]
* atp6v1c1b (307264590): V-type H+-transporting ATPase subunit C [K02148]
* atp6v1d (307265957): V-type H+-transporting ATPase subunit D [K02149]
* atp6v1e1a (307250901): V-type H+-transporting ATPase subunit E [K02150]
* atp6v1e1b (307268640): V-type H+-transporting ATPase subunit E [K02150]
* atp6v1g1 (307270512): V-type H+-transporting ATPase subunit G [K02152]
* atpv0e2 (307252418): V-type H+-transporting ATPase subunit e [K02153]
* atp6v0e1 (307256451): V-type H+-transporting ATPase subunit e [K02153]
* tcirg1b (307256781): V-type H+-transporting ATPase subunit a [K02154]
* atp6v0a1a (307263551): V-type H+-transporting ATPase subunit a [K02154]
* atp6v0a2a (307265136): V-type H+-transporting ATPase subunit a [K02154]
* atp6v0a2b (307266132): V-type H+-transporting ATPase subunit a [K02154]
* atp6v0a1b (307266456): V-type H+-transporting ATPase subunit a [K02154]
* cox4i1 (307253240): cytochrome c oxidase subunit 4 [K02263]
* LOC307250263 (307250263): cytochrome c oxidase subunit 5a [K02264]
* cox5ab (307255604): cytochrome c oxidase subunit 5a [K02264]
* cox6a1 (307260116): cytochrome c oxidase subunit 6a [K02266]
* cox6b2 (307259764): cytochrome c oxidase subunit 6b [K02267]
* LOC307263995 (307263995): cytochrome c oxidase subunit 6b [K02267]
* cox6b1 (307266764): cytochrome c oxidase subunit 6b [K02267]
* cox6c (307249864): cytochrome c oxidase subunit 6c [K02268]
* cox7c (307261436): cytochrome c oxidase subunit 7c [K02272]
* atp6v0b (307255878): V-type H+-transporting ATPase 21kDa proteolipid subunit [K03661]
* ndufa2 (307261086): NADH dehydrogenase (ubiquinone) 1 alpha subcomplex subunit 2 [K03946]
* ndufa3 (307259077): NADH dehydrogenase (ubiquinone) 1 alpha subcomplex subunit 3 [K03947]
* ndufa8 (307265452): NADH dehydrogenase (ubiquinone) 1 alpha subcomplex subunit 8 [K03952]
* ndufa9a (307250197): NADH dehydrogenase (ubiquinone) 1 alpha subcomplex subunit 9 [K03953]
* ndufab1b (307263605): NADH dehydrogenase (ubiquinone) 1 alpha/beta subcomplex 1, acyl-carrier protein [K03955]
* ndufb2 (307268784): NADH dehydrogenase (ubiquinone) 1 beta subcomplex subunit 2 [K03958]
* ndufb3 (307255144): NADH dehydrogenase (ubiquinone) 1 beta subcomplex subunit 3 [K03959]
* ndufb5 (307254141): NADH dehydrogenase (ubiquinone) 1 beta subcomplex subunit 5 [K03961]
* ndufb8 (307266770): NADH dehydrogenase (ubiquinone) 1 beta subcomplex subunit 8 [K03964]
* ndufb10 (307262383): NADH dehydrogenase (ubiquinone) 1 beta subcomplex subunit 10 [K03966]
* gpaa1 (307255813): GPI-anchor transamidase subunit GAA1 [K05289]
* pigk (307255076): GPI-anchor transamidase subunit K [K05290]
* pigs (307260729): GPI-anchor transamidase subunit S [K05291]
* pigt (307253770): GPI-anchor transamidase subunit T [K05292]
* LOC307257697 (307257697): cytochrome c [K08738]
* LOC307258500 (307258500): cytochrome c [K08738]
* LOC307264518 (307264518): cytochrome c [K08738]
* ndufa12 (307268306): NADH dehydrogenase (ubiquinone) 1 alpha subcomplex subunit 12 [K11352]
* ndufa13 (307255827): NADH dehydrogenase (ubiquinone) 1 alpha subcomplex subunit 13 [K11353]
* pfkfb2b (307249683): 6-phosphofructo-2-kinase / fructose-2,6-biphosphatase 2 [K19029; EC 2.7.1.105, 3.1.3.46]
* LOC307252813 (307252813): 6-phosphofructo-2-kinase / fructose-2,6-biphosphatase 2 [K19029; EC 2.7.1.105, 3.1.3.46]

Name of this pathway: Metabolic pathways - Ammodytes marinus (lesser sand-eel)
KEGG pathway ammm01100

Modules complete in this genome
* De novo purine biosynthesis, PRPP + glutamine => IMP (M00048)
* Adenine ribonucleotide biosynthesis, IMP => ADP,ATP (M00049)
* beta-Oxidation, acyl-CoA synthesis (M00086)
* Lactosylceramide biosynthesis (M00066)
* Glycosaminoglycan biosynthesis, chondroitin sulfate backbone (M00058)
* Glycosaminoglycan biosynthesis, heparan sulfate backbone (M00059)
* Catecholamine biosynthesis, tyrosine => dopamine => noradrenaline => adrenaline (M00042)
* Creatine pathway (M00047)
* Acylglycerol degradation (M00098)
* Sphingosine biosynthesis (M00099)
* UDP-Glc biosynthesis, Glc => UDP-Glc (M00549)
* V-type ATPase, eukaryotes (M00160)
* Fatty acid biosynthesis, elongation (M00083)
* Fatty acid elongation in mitochondria (M00085)
* beta-Oxidation (M00087)
* Phosphatidylethanolamine (PE) biosynthesis, ethanolamine => PE (M00092)
* Heme biosynthesis, animals and fungi, glycine => heme (M00868)
* Betaine metabolism, animals, betaine => glycine (M00974)
* NAD biosynthesis, tryptophan => quinolinate => NAD (M00912)
* GPI-anchor remodeling (M00983)
* UDP-GlcNAc biosynthesis, GlcNAc => UDP-GlcNAc (M01003)
* GDP-Man biosynthesis, Man => GDP-Man (M01015)
